Cardiolipin Biosynthesis CL(12:0/a-15:0/18:0/20:0) (SMP0266522)

Organism: Mus musculus
Category: Metabolite Pathway / Metabolic

Summary
Cardiolipin (CL) is an important component of the inner mitochondrial membrane where it constitutes about 20% of the total lipid composition. It is essential for the optimal function of numerous enzymes that are involved in mitochondrial energy metabolism (Wikipedia). Cardiolipin biosynthesis occurs mainly in the mitochondria, but there also exists an alternative synthesis route for CDP-diacylglycerol that takes place in the endoplasmic reticulum. This second route may supplement this pathway. All membrane-localized enzymes are coloured dark green in the image. First, dihydroxyacetone phosphate (or glycerone phosphate) from glycolysis is used by the cytosolic enzyme glycerol-3-phosphate dehydrogenase [NAD(+)] to synthesize sn-glycerol 3-phosphate. Second, the mitochondrial outer membrane enzyme glycerol-3-phosphate acyltransferase esterifies an acyl-group to the sn-1 position of sn-glycerol 3-phosphate to form 1-acyl-sn-glycerol 3-phosphate (lysophosphatidic acid or LPA). Third, the enzyme 1-acyl-sn-glycerol-3-phosphate acyltransferase converts LPA into phosphatidic acid (PA or 1,2-diacyl-sn-glycerol 3-phosphate) by esterifying an acyl-group to the sn-2 position of the glycerol backbone. PA is then transferred to the inner mitochondrial membrane to continue cardiolipin synthesis. Fourth, magnesium-dependent phosphatidate cytidylyltransferase catalyzes the conversion of PA into CDP-diacylglycerol. Fifth, CDP-diacylglycerol--glycerol-3-phosphate 3-phosphatidyltransferase synthesizes phosphatidylglycerophosphate (PGP). Sixth, phosphatidylglycerophosphatase and protein-tyrosine phosphatase dephosphorylates PGP to form phosphatidylglycerol (PG). Last, cardiolipin synthase catalyzes the synthesis of cardiolipin by transferring a phosphatidyl group from a second CDP-diacylglycerol to PG. It requires a divalent metal cation cofactor.

Proteins
Glycerol-3-phosphate dehydrogenase [NAD(+)], cytoplasmic (Gpd1, P13707); Glycerol-3-phosphate dehydrogenase [NAD(+)], cytoplasmic (Gpd1, Q5DTS5); 1-Acyl-sn-glycerol-3-phosphate acyltransferase epsilon (Agpat5, Q9D1E8); 1-acyl-sn-glycerol-3-phosphate acyltransferase epsilon (Agpat5, Q8CGN6); Phosphatidate cytidylyltransferase 2 (Cds2, Q99L43); Phosphatidate cytidylyltransferase 2 (Cds2, Q6NSU1); CDP-diacylglycerol--glycerol-3-phosphate 3-phosphatidyltransferase, mitochondrial (Pgs1, Q8BHF7); CDP-diacylglycerol--glycerol-3-phosphate 3-phosphatidyltransferase, mitochondrial (Pgs1, Q8R4R7); Phosphatidylglycerophosphatase and protein-tyrosine phosphatase 1 (Ptpmt1, Q66GT5); Phosphatidylglycerophosphatase and protein-tyrosine phosphatase 1 (Ptpmt1, Q9D622); Glycerol-3-phosphate acyltransferase; Cardiolipin synthase

Genes in the diagram
Gpam, Crls1

Metabolites
Anteisopentadecanoyl-CoA; CDP-DG(18:0/20:0); Coenzyme A; Cytidine monophosphate; Cytidine triphosphate; Dihydroxyacetone phosphate; Glycerol 3-phosphate; Hydrogen Ion; Lauroyl-CoA; LysoPA(12:0/0:0); NAD; NADH; PG(16:0/16:0); Phosphate; Pyrophosphate; Water

Reactions among these elements
1. Dihydroxyacetone phosphate + NADH => Glycerol 3-phosphate + NAD; catalysed by Glycerol-3-phosphate dehydrogenase [NAD(+)], cytoplasmic (Gpd1)
2. Lauroyl-CoA + Glycerol 3-phosphate => Coenzyme A + LysoPA(12:0/0:0); catalysed by Glycerol-3-phosphate acyltransferase (Gpam), glycerol-3-phosphate acyltransferase

References
PMID 3027100, PMID 3755721, PMID 3015943, PMID 1721057, PMID 16682971, PMID 16141072